One subsystem of AGORA2 Prevotella oris C735, a genome-scale metabolic model of Prevotella oris C735, version 2.01: 16 reactions and 6 genes.
Reactions are grouped by the subsystem they have in other AGORA2 strains.

1. (R)-2,3-Dihydroxy-3-methylpentanoate:NADP+ oxidoreductase, EC 1.1.1.86
   (R)-2,3-Dihydroxy-3-methylpentanoate + NADP+ ⇌ (R)-3-Hydroxy-3-methyl-2-oxopentanoate + H+ + NADPH  (cytoplasm)
   Genes: HMPREF0665_RS10465

2. (S)-2-Aceto-2-hydroxybutanoate isomerase, EC 1.1.1.86, 5.4.99.3
   (S)-2-Aceto-2-hydroxybutanoate ⇌ (R)-3-Hydroxy-3-methyl-2-oxopentanoate  (cytoplasm)
   Genes: HMPREF0665_RS10465

3. dihydroxy-acid dehydratase (2,3-dihydroxy-3-methylbutanoate), EC 4.2.1.9
   (R)-2,3-Dihydroxy-3-methylbutanoate → 3-methyl-2-oxobutanoate + H2O  (cytoplasm)
   Genes: HMPREF0665_RS10445

4. Valine Transaminase, EC 2.6.1.42, 2.6.1.6
   2-Oxoglutarate + L-valine ⇌ 3-methyl-2-oxobutanoate + L-glutamate  (cytoplasm)
   Genes: HMPREF0665_RS05275

5. Isoleucine Transaminase, EC 2.6.1.42
   2-Oxoglutarate + L-isoleucine ⇌ 3-methyl-2-oxopentanoate + L-glutamate  (cytoplasm)
   Genes: HMPREF0665_RS05275

6. 2-oxoisovalerate dehydrogenase (acylating; 3-methyl-2-oxopentanoate), EC 1.2.1.25
   3-methyl-2-oxopentanoate + CoA + NAD+ → 2-methylbutanoyl-CoA(4-) + CO2 + NADH  (cytoplasm)

7. Leucine Transaminase, EC 2.6.1.42, 2.6.1.6, 2.6.1.67
   2-Oxoglutarate + L-leucine ⇌ 4-methyl-2-oxopentanoate + L-glutamate  (cytoplasm)
   Genes: HMPREF0665_RS05275

8. 2-oxoisovalerate dehydrogenase (acylating; 4-methyl-2-oxopentaoate), EC 1.2.1.25
   4-methyl-2-oxopentanoate + CoA + NAD+ ⇌ CO2 + Isovaleryl-CoA + NADH  (cytoplasm)

9. Dihydroxy-acid dehydratase (2,3-dihydroxy-3-methylpentanoate), EC 4.2.1.9
   (R)-2,3-Dihydroxy-3-methylpentanoate → 3-methyl-2-oxopentanoate + H2O  (cytoplasm)
   Genes: HMPREF0665_RS10445

10. ketol-acid reductoisomerase (2,3-dihydroxy-3-methylbutanoate), EC 1.1.1.86
   (R)-2,3-Dihydroxy-3-methylbutanoate + NADP+ ⇌ (S)-2-Acetolactate + H+ + NADPH  (cytoplasm)
   Genes: HMPREF0665_RS10465

11. 2-Acetolactate pyruvate-lyase (carboxylating), EC 2.2.1.6
   (S)-2-Acetolactate + Thiamine diphosphate ⇌ Hydroxy ethyl Thiamin diphosphate + Pyruvate  (cytoplasm)
   Genes: HMPREF0665_RS10455 and HMPREF0665_RS10450

12. (S)-2-Aceto-2-hydroxybutanoate pyruvate-lyase (carboxylating), EC 2.2.1.6
   2-Oxobutanoate + Hydroxy ethyl Thiamin diphosphate ⇌ (S)-2-Aceto-2-hydroxybutanoate + Thiamine diphosphate  (cytoplasm)
   Genes: HMPREF0665_RS10450 and HMPREF0665_RS10455

13. pyruvatethiamin diphosphate acetaldehydetransferase, EC 2.2.1.6
   H+ + Pyruvate + Thiamine diphosphate → CO2 + Hydroxy ethyl Thiamin diphosphate  (cytoplasm)
   Genes: HMPREF0665_RS10450 and HMPREF0665_RS10455

14. (S)-2-Acetolactate isomerase, EC 5.4.99.3, 1.1.1.86
   (S)-2-Acetolactate ⇌ 2-Oxo-3-hydroxyisovalerate  (cytoplasm)
   Genes: HMPREF0665_RS10465

15. ketol-acid reductoisomerase (2,3-dihydroxy-3-methylbutanoate), EC 1.1.1.86
   (R)-2,3-Dihydroxy-3-methylbutanoate + NADP+ ⇌ 2-Oxo-3-hydroxyisovalerate + H+ + NADPH  (cytoplasm)
   Genes: HMPREF0665_RS10465

16. Methylmalonyl Coenzyme A Decarboxylase, EC 4.1.1.9
   H+ + (S)-methylmalonyl-CoA(5-) → CO2 + Propanoyl-CoA  (cytoplasm)
   Genes: HMPREF0665_RS00570

Subsystem: Valine, leucine, and isoleucine metabolism